One subsystem of 1639133.19 (emmamglass/ProbioticsAndWomensHealth), a genome-scale metabolic model of Citrobacter portucalensis: 4 reactions and 4 genes.
The model file names no subsystems; reactions are grouped by the subsystem or pathway that their identifiers have in BiGG, VMH, KEGG or MetaCyc, so a group may be only a fragment of its pathway.
Identifiers like cbra:A6J81_10270 are KEGG genes, often of other species, which seem to stand in for this genome's matching genes.

1. rxn07804, EC 1.-.-.-
   Trinitrotoluene + 2 NADPH + 2 H+ <=> 4-Hydroxylamino-2,6-dinitrotoluene + H2O + 2 NADP  (cytosol)
   Genes: cbra:A6J81_10270 or cyo:CD187_12795 or cyo:CD187_15465

2. rxn07807, EC 1.-.-.-
   2 NADH + 2 H+ + Trinitrotoluene <=> H2O + 2 NAD + 4-Hydroxylamino-2,6-dinitrotoluene  (cytosol)
   Genes: cbra:A6J81_10270 or cyo:CD187_12795 or cyo:CD187_15465

3. rxn07832, EC 1.-.-.-
   2 NADH + 2 H+ + Trinitrotoluene <=> 2-Hydroxylamino-4,6-dinitrotoluene + H2O + 2 NAD  (cytosol)
   Genes: cbra:A6J81_10270 or cyo:CD187_12795 or cyo:CD187_15465

4. acetyl-CoA:2,4-diamino-6-nitrotoluene N-acetyltransferase, EC 2.3.1.5
   2,4-Diamino-6-nitrotoluene + Acetyl-CoA => 4-Acetamido-2-amino-6-nitrotoluene + CoA  (cytosol)
   Genes: mfj:MFLOJ_40720

Subsystem: Nitrotoluene degradation